phytyl diphosphate biosynthesis in Mycobacterium paraintracellulare
Subsystem of 1138383.25 (emmamglass/ProbioticsAndWomensHealth), a genome-scale metabolic model of Mycobacterium paraintracellulare. It holds 3 reactions and 1 gene.
The model file names no subsystems; reactions are grouped by the subsystem or pathway that their identifiers have in BiGG, VMH, KEGG or MetaCyc, so a group may be only a fragment of its pathway.
The model names genes by KEGG entries, such as rce:RC1_2080. These are probably homologs, not this organism's own genes.

1. RXN-7658 (rxn24354_c), EC 1.3.1.-
   NADPH + H+ + Geranylgeranyl diphosphate <=> Dihydrogeranylgeranyl diphosphate + NADP  (cytosol)
   Genes: rce:RC1_2080

2. RXN-7659 (rxn24355_c), EC 1.3.1.-
   NADPH + H+ + Dihydrogeranylgeranyl diphosphate <=> NADP + Tetrahydrogeranylgeranyl diphosphate  (cytosol)
   Genes: rce:RC1_2080

3. RXN-7660 (rxn24356_c), EC 1.3.1.-
   Tetrahydrogeranylgeranyl diphosphate + NADPH + H+ <=> NADP + Phytyl diphosphate  (cytosol)
   Genes: rce:RC1_2080